glutaryl-CoA degradation in an organism or community that the file does not name
Subsystem of output_orthofinder_from_ec042 (PaulineGHG/aucomana), a genome-scale metabolic model of an organism or community that the file does not name. It holds 3 reactions and 5 genes.

1. acetyl-CoA acetyltransferase (ACETYL-COA-ACETYLTRANSFER-RXN)
   2 acetyl-CoA ⇌ CoA + acetoacetyl-CoA  (cytosol)
   Genes: (EcHS_A4068) or (EcHS_A2365) or (EcHS_A2493)

2. fatty oxidation complex subunit alpha [includes: enoyl-CoA hydratase; delta(3)-cis-delta(2)-trans-enoyl-CoA isomerase; 3-hydroxyacyl-CoA dehydrogenase; 3 hydroxybutyryl-CoA epimerase] (RXN-11662)
   (S)-3-hydroxybutanoyl-CoA + NAD+ ⇌ acetoacetyl-CoA + NADH + H+  (cytosol)
   Genes: (EcHS_A2492) or (EcHS_A4069)

3. (S)-3-hydroxybutanoyl-CoA dehydrogenase (RXN-11667)
   (S)-3-hydroxybutanoyl-CoA ⇌ H2O + crotonyl-CoA  (cytosol)
   Genes: EcHS_A2492